orthanilate degradation in Isoalcanivorax pacificus
Subsystem of Alcanivorax-pacificus (paromita98/RECONSTRUCTION-OF-GENOME-SCALE-METABOLIC-MODEL), a genome-scale metabolic model of Isoalcanivorax pacificus. It holds 4 reactions and 1 gene.

reaction | equation | compartment | EC | gene rule | PMID
rxn01894_c0: 4-Oxalocrotonate carboxy-lyase | H+ + 4-Oxalocrotonate → CO2 + Oxopent-4-enoate | cytosol | 4.1.1.77 | NZ_CP004387_1_1560588_1561370 | -
rxn03675_c0: 2-Oxo-5-methyl-cis-muconate carboxy-lyase | H+ + 2-Oxo-5-methyl-cis-muconate → CO2 + 2-Hydroxy-cis-hex-2,4-dienoate | cytosol | 4.1.1.77 | NZ_CP004387_1_1560588_1561370 | -
rxn24985_c0: 4-oxalocrotonate tautomerase | 2-Hydroxymuconate → (2Z)-5-oxohex-2-enedioate | cytosol | 5.3.2.6 | - | -
rxn18926_c0: 4-oxalocrotonate carboxy-lyase | H+ + (2Z)-5-oxohex-2-enedioate → CO2 + 2-keto-4-pentenoate | cytosol | 4.1.1.77 | NZ_CP004387_1_1560588_1561370 | -